BbovisT2Bo (maureencarey/paradigm): Drug metabolism - other enzymes
Organism: an organism or community that the file does not name
3 reactions and 3 genes.
The model file names no subsystems; reactions are grouped by the subsystem or pathway that their identifiers have in BiGG, VMH, KEGG or MetaCyc, so a group may be only a fragment of its pathway.

- Oxidized flavoprotein (cytochrome P-450) + H+ + NADPH → Reduced flavoprotein (cytochrome P-450) + NADP+ in the cytoplasm. Cytochrome P-450 reductase, cytosol (EC 1.6.2.4), encoded by BBOV_I002330-t26_1-p1.
- 6-Thioinosine-5'-monophosphate + H2O + NAD+ → 6-Thioxanthine 5'-monophosphate + H+ + NADH in the cytoplasm. 6-thioinosine 5'-monophosphate:NAD oxidoreductase (EC 1.1.1.205), encoded by BBOV_IV006900-t26_1-p1.
- 6-Thioxanthine 5'-monophosphate + ATP + L-Glutamine + H2O → 6-Thioguanosine monophosphate + AMP + L-Glutamate + 2 H+ + Diphosphate in the cytoplasm. 6-thioxanthine 5'-monophosphate:L-glutamine amido-ligase (EC 6.3.5.2), encoded by BBOV_IV009110-t26_1-p1.